Lactobacillus agilis strain UMNLA2 (Tjmoutinho/Lactobacillus): Valine, leucine and isoleucine degradation
Organism: Ligilactobacillus agilis
4 reactions and 2 genes.
The model file names no subsystems; reactions are grouped by the subsystem or pathway that their identifiers have in BiGG, VMH, KEGG or MetaCyc, so a group may be only a fragment of its pathway.

1. L-Isoleucine:2-oxoglutarate aminotransferase (rxn01575_c), EC 2.6.1.42
   2-Oxoglutarate + L-Isoleucine <=> L-Glutamate + 3MOP  (cytosol)
   Genes: 1601_._15_._peg_._1769

2. L-Valine:2-oxoglutarate aminotransferase (rxn00903_c), EC 2.6.1.42, 2.6.1.6
   2-Oxoglutarate + L-Valine <=> L-Glutamate + 3-Methyl-2-oxobutanoate  (cytosol)
   Genes: 1601_._15_._peg_._1769

3. L-Leucine:2-oxoglutarate aminotransferase (rxn00806_c), EC 2.6.1.42, 2.6.1.6, 2.6.1.67
   2-Oxoglutarate + L-Leucine <=> L-Glutamate + 4MOP  (cytosol)
   Genes: 1601_._15_._peg_._1769

4. acetyl-CoA:propanoyl-CoA 2-C-acetyltransferase (rxn00676_c), EC 2.3.1.16, 2.3.1.9
   Acetyl-CoA + Propionyl-CoA <=> CoA + 2-Methylacetoacetyl-CoA  (cytosol)
   Genes: 1601_._15_._peg_._2064

Genes: 1601_._15_._peg_._1769, 1601_._15_._peg_._2064